One subsystem of Path2Models BMID000000141380, a genome-scale metabolic model of Granulicella tundricola MP5ACTX9: 14 reactions and 10 genes.
The model assigns no subsystems; reactions are grouped by the KEGG pathway of their KEGG reaction, so a group may be only a fragment of its pathway. Arrows are two-way because the pipeline did not curate directions.

1. UDP-N-acetylmuramoyl-L-alanyl-D-glutamyl-meso-2,6-diaminoheptanedioate:D-alanyl-D-alanine ligase(ADP-forming), EC 6.3.2.10, 6.3.2.15
   H(+) + UDP-N-acetylmuramoyl-L-alanyl-D-glutamyl-6-carboxy-L-lysyl-D-alanyl-D-alanine + ADP + phosphate <-> UDP-N-acetylmuramoyl-L-alanyl-D-gamma-glutamyl-meso-2,6-diaminoheptanedioate(4-) + ATP + D-alanyl-D-alanine  (intracellular)
   Genes: AciX9_2717

2. D-alanine:D-alanine ligase (ADP-forming), EC 6.3.2.4
   H(+) + D-alanyl-D-alanine + ADP + phosphate <-> 2 D-alanine zwitterion + ATP  (intracellular)
   Genes: AciX9_0340

3. UDP-N-acetylmuramoyl-L-alanyl-D-glutamyl-L-lysine:alanyl-D-alanine ligase (ADP-forming), EC 6.3.2.10
   H(+) + ADP + UDP-N-acetyl-alpha-D-muramoyl-L-alanyl-gamma-D-glutamyl-L-lysyl-D-alanyl-D-alanine + phosphate <-> ATP + D-alanyl-D-alanine + UDP-N-acetylmuramoyl-L-alanyl-D-gamma-glutamyl-L-lysine(3-)  (intracellular)
   Genes: AciX9_2717

4. UDP-N-acetylmuramoyl-L-alanyl-D-glutamate:(L)-meso-2,6-diaminoheptanedioate gamma-ligase (ADP-forming), EC 6.3.2.13
   H(+) + UDP-N-acetylmuramoyl-L-alanyl-D-gamma-glutamyl-meso-2,6-diaminoheptanedioate(4-) + ADP + phosphate <-> ATP + meso-2,6-diaminopimelic acid dizwitterion + UDP-N-acetylmuramoyl-L-alanyl-D-glutamate(4-)  (intracellular)
   Genes: AciX9_2718

5. UDP-N-acetylmuramoyl-L-alanine:D-glutamate ligase(ADP-forming), EC 6.3.2.9
   H(+) + ADP + phosphate + UDP-N-acetylmuramoyl-L-alanyl-D-glutamate(4-) <-> UDP-N-acetylmuramoyl-L-alaninate(3-) + ATP + D-glutamate  (intracellular)
   Genes: AciX9_2712

6. UDP-N-acetylmuramate:L-alanine ligase (ADP-forming), EC 6.3.2.8
   H(+) + UDP-N-acetylmuramoyl-L-alaninate(3-) + ADP + phosphate <-> ATP + L-alanine zwitterion + UDP-N-acetyl-alpha-D-muramate  (intracellular)
   Genes: AciX9_2704

7. UDP-N-acetylmuramate:NADP+ oxidoreductase, EC 1.1.1.158
   H(+) + NADH(2-) + UDP-N-acetyl-3-O-(1-carboxylatovinyl)-alpha-D-glucosamine <-> UDP-N-acetyl-alpha-D-muramate + NAD(+)  (intracellular)
   Genes: AciX9_1782

8. UDP-N-acetylmuramate:NADP+ oxidoreductase, EC 1.1.1.158
   H(+) + UDP-N-acetyl-3-O-(1-carboxylatovinyl)-alpha-D-glucosamine + NADPH <-> NADP(+) + UDP-N-acetyl-alpha-D-muramate  (intracellular)
   Genes: AciX9_1782

9. undecaprenyl-diphosphate phosphohydrolase, EC 3.6.1.27
   H2O + Undecaprenyl diphosphate <-> H(+) + ditrans,octacis-undecaprenyl phosphate + phosphate  (intracellular)
   Genes: AciX9_3003

10. UDPMurAc(oyl-L-Ala-D-gamma-Glu-L-Lys-D-Ala-D-Ala):undecaprenyl-phosphate phospho-N-acetylmuramoyl-pentapeptide-transferase, EC 2.7.8.13
   undecaprenyldiphosphonato-N-acetylmuramoyl-L-alanyl-D-gamma-glutamyl-L-lysyl-D-alanyl-D-alanine + UMP(2-) <-> UDP-N-acetyl-alpha-D-muramoyl-L-alanyl-gamma-D-glutamyl-L-lysyl-D-alanyl-D-alanine + ditrans,octacis-undecaprenyl phosphate  (intracellular)
   Genes: AciX9_2716

11. UDP-N-acetylmuramoyl-L-alanyl-gamma-D-glutamyl-meso-2,6-diaminopimeloyl-D-alanyl-D-alanine:undecaprenyl-phosphate phospho-N-acetylmuramoyl-pentapeptide-transferase, EC 2.7.8.13
   UDP-N-acetylmuramoyl-L-alanyl-D-glutamyl-6-carboxy-L-lysyl-D-alanyl-D-alanine + ditrans,octacis-undecaprenyl phosphate <-> N-acetylmuramoyl-L-alanyl-D-glutamyl-meso-2,6-diaminopimelyl-D-alanyl-D-alanine-diphosphoundecaprenol + UMP(2-)  (intracellular)
   Genes: AciX9_2716

12. UDP-N-acetyl-D-glucosamine:undecaprenyl-diphospho-N-acetylmuramoyl-L-alanyl-gamma-D-glutamyl-meso-2,6-diaminopimeloyl-D-alanyl-D-alanine 4-beta-N-acetylglucosaminlytransferase, EC 2.4.1.227
   H(+) + N-acetylmuramoyl-L-alanyl-D-glutamyl-meso-2,6-diaminopimelyl-D-alanyl-D-alanine-diphosphoundecaprenyl-N-acetylglucosamine + UDP <-> N-acetylmuramoyl-L-alanyl-D-glutamyl-meso-2,6-diaminopimelyl-D-alanyl-D-alanine-diphosphoundecaprenol + UDP-N-acetyl-alpha-D-glucosamine(2-)  (intracellular)
   Genes: AciX9_2710

13. Phosphoenolpyruvate:UDP-N-acetyl-D-glucosamine 1-carboxyvinyl-transferase, EC 2.5.1.7
   UDP-N-acetyl-alpha-D-glucosamine(2-) + phosphoenolpyruvate <-> UDP-N-acetyl-3-O-(1-carboxylatovinyl)-alpha-D-glucosamine + phosphate  (intracellular)
   Genes: AciX9_2265

14. UDP-N-acetyl-D-glucosamine:N-acetyl-alpha-D-muramyl(oyl-L-Ala-gamma-D-Glu-L-Lys-D-Ala-D-Ala)-diphosphoundecaprenol 4-beta-N-acetylglucosaminlytransferase, EC 2.4.1.227
   H(+) + undecaprenyldiphosphonato-N-acetyl-(N-acetylglucosaminyl)muramoyl-L-alanyl-gamma-D-glutamyl-L-lysyl-D-alanyl-D-alanine + UDP <-> undecaprenyldiphosphonato-N-acetylmuramoyl-L-alanyl-D-gamma-glutamyl-L-lysyl-D-alanyl-D-alanine + UDP-N-acetyl-alpha-D-glucosamine(2-)  (intracellular)
   Genes: AciX9_2710

Subsystem: Peptidoglycan biosynthesis